Pathway: O-Antigen nucleotide sugar biosynthesis - Arthrobacter sp. OVS8
KEGG pathway arto00541
Organism: Arthrobacter sp. OVS8 (Prokaryotes > Bacteria > Bacillati > Actinomycetota)
Derived from the reference map by orthology, which does not show that the pathway is active here.
Only part of this genome's gene assignments is listed here.
Class: Metabolism > Glycan biosynthesis and metabolism

## Reactions
UDP-N-acetyl-alpha-D-glucosamine <=> UDP-N-acetyl-D-mannosamine (R00420, EC 5.1.3.14). Catalysed by UDP-N-acetylglucosamine 2-epimerase (non-hydrolysing): wecB (PJ267_01170).
D-Glucose 1-phosphate <=> UDP-glucose. UTP + D-Glucose 1-phosphate <=> Diphosphate + UDP-glucose (R00289, EC 2.7.7.9). Catalysed by UTP--glucose-1-phosphate uridylyltransferase: galU (PJ267_20080).
